One subsystem of BL (cumbof/muODE), a genome-scale metabolic model of an organism or community that the file does not name: 6 reactions and 4 genes.

1. meso-2,6-diaminoheptanedioate carboxy-lyase (L-lysine-forming), EC 4.1.1.20
   H+ + meso-2,6-Diaminopimelate -> CO2 + L-Lysine  (cytosol)
   Genes: CP001095_1_2382

2. ATP:L-aspartate 4-phosphotransferase, EC 2.7.2.4
   ATP + L-Aspartate <-> ADP + 4-Phospho-L-aspartate  (cytosol)

3. L-Aspartate-4-semialdehyde:NADP+ oxidoreductase (phosphorylating), EC 1.2.1.11
   Phosphate + NADP + L-Aspartate4-semialdehyde <-> H+ + NADPH + 4-Phospho-L-aspartate  (cytosol)
   Genes: CP001095_1_163

4. L-Aspartate-4-semialdehyde hydro-lyase (adding pyruvate and cyclizing), EC 4.3.3.7
   Pyruvate + L-Aspartate4-semialdehyde -> H2O + H+ + (2S,4S)-4-Hydroxy-2,3,4,5-tetrahydrodipicolinate  (cytosol)
   Genes: CP001095_1_2098

5. 2,3,4,5-Tetrahydrodipicolinate:NAD+ oxidoreductase, EC 1.17.1.8
   H+ + NADH + (2S,4S)-4-Hydroxy-2,3,4,5-tetrahydrodipicolinate -> H2O + NAD + tetrahydrodipicolinate  (cytosol)
   Genes: CP001095_1_2099

6. 2,3,4,5-Tetrahydrodipicolinate:NADP+ oxidoreductase, EC 1.17.1.8
   H+ + NADPH + (2S,4S)-4-Hydroxy-2,3,4,5-tetrahydrodipicolinate -> H2O + NADP + tetrahydrodipicolinate  (cytosol)
   Genes: CP001095_1_2099

Genes: CP001095_1_2382, CP001095_1_163, CP001095_1_2098, CP001095_1_2099

Subsystem: L-lysine biosynthesis III